Pathway: RNA degradation - Aeromonas sp. ASNIH5
KEGG pathway aes03018
Organism: Aeromonas sp. ASNIH5 (Prokaryotes > Bacteria > other Gammaproteobacteria > Aeromonas)
The steps and any description are KEGG's general ones. This genome's genes are matched to them by orthology.
Only part of this genome's gene assignments is listed here.
Class: Genetic Information Processing > Folding, sorting and degradation

The correct processing, quality control and turnover of cellular RNA molecules are critical to many aspects in the expression of genetic information. In eukaryotes, two major pathways of mRNA decay exist and both pathways are initiated by poly(A) shortening of the mRNA. In the 5' to 3' pathway, this is followed by decapping which then permits the 5' to 3' exonucleolytic degradation of transcripts. In the 3' to 5' pathway, the exosome, a large multisubunit complex, plays a key role. The exosome exists in archaeal cells, too. In bacteria, endoribonuclease E, a key enzyme involved in RNA decay and processing, organizes a protein complex called degradosome. RNase E or R interacts with the phosphate-dependent exoribonuclease polynucleotide phosphorylase, DEAD-box helicases, and additional factors in the RNA-degrading complex.

## Genes
- pfkA (C2U30_02145): 6-phosphofructokinase 1 [K00850; EC 2.7.1.11]
- ppk1 (C2U30_00025): polyphosphate kinase 1 [K00937; EC 2.7.4.1]
- pnp (C2U30_08400): polyribonucleotide nucleotidyltransferase [K00962; EC 2.7.7.8]
- pcnB (C2U30_10180): poly(A) polymerase [K00970; EC 2.7.7.19]
- rho (C2U30_14765): transcription termination factor Rho [K03628]
- groL (C2U30_18005): chaperonin GroEL [K04077; EC 5.6.1.7]
- C2U30_00960: ATP-dependent RNA helicase [K05592; EC 5.6.2.7]
- C2U30_02995: ribonuclease E [K08300; EC 3.1.26.12]
- ppk2 (C2U30_05700): polyphosphate kinase 2 [K22468; EC 2.7.4.34]
- ppk2 (C2U30_09465): polyphosphate kinase 2 [K22468; EC 2.7.4.34]
- ppk2 (C2U30_20020): polyphosphate kinase 2 [K22468; EC 2.7.4.34]
